Valine, leucine and isoleucine degradation in Methanococcus maripaludis (strain S2 / LL)
Subsystem of Path2Models BMID000000141286, a genome-scale metabolic model of Methanococcus maripaludis (strain S2 / LL). It holds 15 reactions and 19 genes.
The model assigns no subsystems; reactions are grouped by the KEGG pathway of their KEGG reaction, so a group may be only a fragment of its pathway. Arrows are two-way because the pipeline did not curate directions.

1. acetyl-CoA:acetoacetyl-CoA C-acetyltransferase (thioester-hydrolysing, carboxymethyl-forming) (MNXR2982_i), EC 2.3.3.10, 4.1.3.5
   H(+) + CoA + (3S)-3-hydroxy-3-methylglutaryl-CoA(5-) <=> acetoacetyl-CoA(4-) + H2O + acetyl-CoA(4-)  (intracellular)
   Genes: MMP_RS06235

2. Acetyl-CoA:acetyl-CoA C-acetyltransferase (MNXR341_i), EC 2.3.1.16, 2.3.1.9
   CoA + acetoacetyl-CoA(4-) <=> 2 acetyl-CoA(4-)  (intracellular)
   Genes: MMP_RS06240

3. L-Isoleucine:oxygen oxidoreductase (deaminating) (MNXR5949_i), EC 1.4.3.2
   H2O + L-isoleucine zwitterion + dioxygen <=> NH4(+) + hydrogen peroxide + (S)-3-methyl-2-oxovalerate  (intracellular)
   Genes: ilvE

4. L-Isoleucine:2-oxoglutarate aminotransferase (MNXR31743_i), EC 2.6.1.42, 2.6.1.67
   2-oxoglutarate + L-isoleucine zwitterion <=> (S)-3-methyl-2-oxovalerate + L-glutamate  (intracellular)
   Genes: ilvE or MetaCyc_GJ77_153_MONOMER

5. (S)-3-methyl-2-oxopentanoate:ferredoxin oxidoreductase (decarboxylating; CoA-2-methylbutanoylating) (MNXR36525_i), EC 1.2.7.7
   H(+) + CO(2) + 2 reduced ferredoxin + 2-methylbutanoyl-CoA <=> CoA + 2 oxidized ferredoxin + (S)-3-methyl-2-oxovalerate  (intracellular)
   Genes: MMP_RS06535 or MMP_RS06540 or MMP_RS06545

6. R07603 (MNXR60447_i), EC 1.2.4.4
   2 H(+) + (S)-3-methyl-2-oxovalerate + Thiamine diphosphate <=> CO(2) + 2-Methyl-1-hydroxybutyl-TPP  (intracellular)
   Genes: MMP_RS06875

7. R07604 (MNXR60448_i), EC 1.2.4.4
   H(+) + [Dihydrolipoyllysine-residue (2-methylpropanoyl)transferase] S-(2-methylbutanoyl)dihydrolipoyllysine + Thiamine diphosphate <=> 2-Methyl-1-hydroxybutyl-TPP + Enzyme N6-(lipoyl)lysine  (intracellular)
   Genes: MMP_RS06875

8. enzyme N6-(dihydrolipoyl)lysine:NAD+ oxidoreductase (MNXR60456_i), EC 1.8.1.4
   H(+) + NADH(2-) + Enzyme N6-(lipoyl)lysine <=> dihydrolipoylprotein + NAD(+)  (intracellular)
   Genes: MMP_RS06875 or MMP_RS00045 or MMP_RS01635 or MMP_RS01640 or MMP_RS06775 or MMP_RS06780 or MMP_RS08695 or porB or porA or porD or MMP_RS07745

9. (S)-2-methylbutanoyl-CoA:enzyme N6-(dihydrolipoyl)lysine S-(2-methylbutanoyl)transferase (MNXR59455_i), EC 2.3.1.168
   dihydrolipoylprotein + 2-methylbutanoyl-CoA <=> CoA + [Dihydrolipoyllysine-residue (2-methylpropanoyl)transferase] S-(2-methylbutanoyl)dihydrolipoyllysine  (intracellular)
   Genes: MMP_RS06875

10. L-leucine:NAD+ oxidoreductase (deaminating) (MNXR5732_i), EC 1.4.1.9
   H(+) + NADH(2-) + NH4(+) + 4-methyl-2-oxopentanoate <=> L-leucine zwitterion + H2O + NAD(+)  (intracellular)
   Genes: ilvE

11. L-Leucine:2-oxoglutarate aminotransferase (MNXR31792_i), EC 2.6.1.42, 2.6.1.6, 2.6.1.67
   4-methyl-2-oxopentanoate + L-glutamate <=> L-leucine zwitterion + 2-oxoglutarate  (intracellular)
   Genes: ilvE or MetaCyc_GJ77_153_MONOMER

12. L-Valine:2-oxoglutarate aminotransferase (MNXR32586_i), EC 2.6.1.42, 2.6.1.6
   3-methyl-2-oxobutanoate + L-glutamate <=> L-valine zwitterion + 2-oxoglutarate  (intracellular)
   Genes: ilvE or MetaCyc_GJ77_153_MONOMER

13. L-Valine:NAD+ oxidoreductase(deaminating) (MNXR14818_i), EC 1.4.1.23, 1.4.1.9
   H(+) + NADH(2-) + NH4(+) + 3-methyl-2-oxobutanoate <=> L-valine zwitterion + H2O + NAD(+)  (intracellular)
   Genes: ilvE

14. 4-methyl-2-oxopentanoate:ferredoxin oxidoreductase (decarboxylating; CoA-3-methylbutanoylating) (MNXR18221_i), EC 1.2.7.7
   H(+) + CO(2) + 2 reduced ferredoxin + isovaleryl-CoA <=> CoA + 2 oxidized ferredoxin + 4-methyl-2-oxopentanoate  (intracellular)
   Genes: MMP_RS06535 or MMP_RS06540 or MMP_RS06545

15. 3-methyl-2-oxobutanoate:ferredoxin oxidoreductase (decarboxylating;CoA-2-methylpropanoylating) (MNXR57134_i), EC 1.2.7.7
   H(+) + CO(2) + reduced ferredoxin + isobutyryl-CoA <=> CoA + oxidized ferredoxin + 3-methyl-2-oxobutanoate  (intracellular)
   Genes: MMP_RS06535 or MMP_RS06540 or MMP_RS06545 or MetaCyc_GJ77_1303_MONOMER

Genes: MMP_RS06875, MMP_RS00045, MMP_RS01635, MMP_RS01640, MMP_RS06775, MMP_RS06780, MMP_RS08695, porB, porA, porD, MMP_RS07745, MMP_RS06240, MMP_RS06235, ilvE, MetaCyc_GJ77_153_MONOMER, MMP_RS06535, MMP_RS06540, MMP_RS06545, MetaCyc_GJ77_1303_MONOMER